SRR9205963.asm1 (Gibbons-Lab/2021_microbiome_course_data): Glutamate metabolism
Organism: an organism or community that the file does not name
8 reactions and 10 genes.
The model file names no subsystems; reactions are grouped by the subsystem or pathway that their identifiers have in BiGG, VMH, KEGG or MetaCyc, so a group may be only a fragment of its pathway.

1. Glutaminase, EC 1.4.1.13, 1.4.7.1, 3.5.1.2, 3.5.1.38, 4.3.3.6, 6.3.4.2, 6.3.5.2, 6.3.5.4, 6.3.5.5
   L-Glutamine + H2O => L-Glutamate + Ammonium  (cytosol)
   Genes: k141_37_8 or k141_39_152 or k141_52_19 or k141_63_182 or k141_63_183

2. Glutamate Decarboxylase, EC 4.1.1.15
   L-Glutamate + H+ => 4-Aminobutanoate + CO2  (cytosol)
   Genes: k141_39_114

3. Glutamate dehydrogenase  NAD, EC 1.4.1.2, 1.4.1.3, 1.4.1.4
   L-Glutamate + H2O + NAD+ <=> 2-Oxoglutarate + H+ + NADH + Ammonium  (cytosol)
   Genes: k141_33_1

4. Glutamate dehydrogenase (NADP), EC 1.4.1.13, 1.4.1.3, 1.4.1.4
   L-Glutamate + H2O + NADP+ <=> 2-Oxoglutarate + H+ + NADPH + Ammonium  (cytosol)
   Genes: k141_33_1 or k141_37_8 or k141_63_14

5. Glutamate synthase  NADH2, EC 1.4.1.14
   2-Oxoglutarate + L-Glutamine + H+ + NADH => 2 L-Glutamate + NAD+  (cytosol)
   Genes: k141_37_8 or k141_63_69

6. Glutamate synthase (NADPH), EC 1.4.1.13
   2-Oxoglutarate + L-Glutamine + H+ + NADPH => 2 L-Glutamate + NADP+  (cytosol)
   Genes: k141_37_8 or k141_63_69

7. Glutaminase, EC 1.4.1.13, 1.4.7.1, 3.5.1.2, 3.5.1.38, 4.3.3.6, 6.3.4.2, 6.3.5.2, 6.3.5.4, 6.3.5.5
   L-Glutamine + H2O => L-Glutamate + Ammonium  (periplasm)
   Genes: k141_42_23

8. UDP N acetylglucosamine diphosphorylase, EC 2.7.7.23
   N-Acetyl-D-glucosamine 1-phosphate + H+ + UTP <=> Diphosphate + UDP-N-acetyl-D-galactosamine  (cytosol)